Pathway: Glycine, serine and threonine metabolism - Marinobacter sp. NP-4(2019)
KEGG pathway manp00260
Organism: Marinobacter sp. NP-4(2019) (Prokaryotes > Bacteria > other Gammaproteobacteria > Marinobacter)
Genes are placed on KEGG's reference pathway by orthology. The organism may not use every step.
Class: Metabolism > Amino acid metabolism

[Betaine degradation, bacteria, betaine => pyruvate (module M00975, complete in this genome)]
1. Betaine => N,N-Dimethylglycine. Betaine + NADH + H+ + Oxygen <=> N,N-Dimethylglycine + NAD+ + Formaldehyde + H2O (R13016, EC 1.14.13.251). Catalysed by glycine betaine monooxygenase A: EHN06_09905; glycine betaine monooxygenase B: EHN06_09910.
2. N,N-Dimethylglycine => Sarcosine. N,N-Dimethylglycine + 2 Oxidized ferredoxin + H2O <=> Sarcosine + Formaldehyde + 2 Reduced ferredoxin + 2 H+ (R13028, EC 1.5.7.3). Catalysed by N,N-dimethylglycine/sarcosine dehydrogenase: dgcA (EHN06_09930); N,N-dimethylglycine/sarcosine dehydrogenase ferredoxin subunit: EHN06_09935; N,N-dimethylglycine/sarcosine catabolism electron transfer flavoprotein subunit alpha: EHN06_09940; N,N-dimethylglycine/sarcosine catabolism electron transfer flavoprotein subunit beta: EHN06_09945.
3. Sarcosine => Glycine. Sarcosine + H2O + Oxygen <=> Glycine + Formaldehyde + Hydrogen peroxide (R00610, EC 1.5.3.1). Catalysed by sarcosine oxidase, subunit alpha: EHN06_09865; sarcosine oxidase, subunit beta: EHN06_09875; sarcosine oxidase, subunit delta: EHN06_09870; sarcosine oxidase, subunit gamma: soxG (EHN06_09860). Alternatively: Sarcosine + Tetrahydrofolate + Oxygen <=> Glycine + 5,10-Methylenetetrahydrofolate + Hydrogen peroxide (R12967, EC 1.5.3.24). Catalysed by sarcosine oxidase, subunit alpha: EHN06_09865; sarcosine oxidase, subunit beta: EHN06_09875; sarcosine oxidase, subunit delta: EHN06_09870; sarcosine oxidase, subunit gamma: soxG. Alternatively: Sarcosine + 2 Oxidized ferredoxin + H2O <=> Glycine + Formaldehyde + 2 Reduced ferredoxin + 2 H+ (R13029, EC 1.5.7.3). Catalysed by N,N-dimethylglycine/sarcosine dehydrogenase: dgcA; N,N-dimethylglycine/sarcosine dehydrogenase ferredoxin subunit: EHN06_09935; N,N-dimethylglycine/sarcosine catabolism electron transfer flavoprotein subunit alpha: EHN06_09940; N,N-dimethylglycine/sarcosine catabolism electron transfer flavoprotein subunit beta: EHN06_09945.
4. Glycine <=> L-Serine. 5,10-Methylenetetrahydrofolate + Glycine + H2O <=> Tetrahydrofolate + L-Serine (R00945, EC 2.1.2.1). Catalysed by glycine hydroxymethyltransferase: EHN06_04480, EHN06_09885.
5. L-Serine => Pyruvate. L-Serine <=> Pyruvate + Ammonia (R00220, EC 4.3.1.17, 4.3.1.19). Catalysed by L-serine dehydratase: EHN06_09880, EHN06_15230; threonine dehydratase: ilvA (EHN06_17670), EHN06_19735.

[Threonine biosynthesis, aspartate => homoserine => threonine (module M00018, complete in this genome)]
1. L-Aspartate => 4-Phospho-L-aspartate. ATP + L-Aspartate <=> ADP + 4-Phospho-L-aspartate (R00480, EC 2.7.2.4). Catalysed by aspartate kinase: EHN06_01070, EHN06_08295.
2. 4-Phospho-L-aspartate => L-Aspartate 4-semialdehyde. L-Aspartate 4-semialdehyde + Orthophosphate + NADP+ <=> 4-Phospho-L-aspartate + NADPH + H+ (R02291, EC 1.2.1.11). Catalysed by aspartate-semialdehyde dehydrogenase: asd (EHN06_11095).
3. L-Aspartate 4-semialdehyde <=> L-Homoserine. L-Homoserine + NAD+ <=> L-Aspartate 4-semialdehyde + NADH + H+ (R01773, EC 1.1.1.3). Catalysed by homoserine dehydrogenase: EHN06_05625. Alternatively: L-Homoserine + NADP+ <=> L-Aspartate 4-semialdehyde + NADPH + H+ (R01775, EC 1.1.1.3). Catalysed by homoserine dehydrogenase: EHN06_05625.
4. L-Homoserine => O-Phospho-L-homoserine. ATP + L-Homoserine <=> ADP + O-Phospho-L-homoserine (R01771, EC 2.7.1.39). Catalysed by phosphoserine / homoserine phosphotransferase: thrH (EHN06_11195).
5. O-Phospho-L-homoserine => L-Threonine. O-Phospho-L-homoserine + H2O <=> L-Threonine + Orthophosphate (R01466, EC 4.2.3.1). Catalysed by threonine synthase: EHN06_05630.

[Ectoine biosynthesis, aspartate => ectoine (module M00033, complete in this genome)]
1. L-Aspartate => 4-Phospho-L-aspartate. Reaction R00480 (EHN06_01070, EHN06_08295), as in step 1 of module M00018.
2. 4-Phospho-L-aspartate => L-Aspartate 4-semialdehyde. Reaction R02291 (asd), as in step 2 of module M00018.
3. L-Aspartate 4-semialdehyde => L-2,4-Diaminobutanoate. L-Glutamate + L-Aspartate 4-semialdehyde <=> 2-Oxoglutarate + L-2,4-Diaminobutanoate (R06977, EC 2.6.1.76). Catalysed by diaminobutyrate-2-oxoglutarate transaminase: ectB (EHN06_01065).
4. L-2,4-Diaminobutanoate => N(gamma)-Acetyldiaminobutyrate. L-2,4-Diaminobutanoate + Acetyl-CoA <=> N(gamma)-Acetyldiaminobutyrate + CoA (R06978, EC 2.3.1.178). Catalysed by L-2,4-diaminobutyric acid acetyltransferase: ectA (EHN06_01060).
5. N(gamma)-Acetyldiaminobutyrate => Ectoine. N(gamma)-Acetyldiaminobutyrate <=> H2O + Ectoine (R06979, EC 4.2.1.108). Catalysed by L-ectoine synthase: EHN06_00490.

[Serine biosynthesis, glycerate-3P => serine (module M00020, complete in this genome)]
1. 3-Phospho-D-glycerate <=> 3-Phosphonooxypyruvate. 3-Phospho-D-glycerate + NAD+ <=> 3-Phosphonooxypyruvate + NADH + H+ (R01513, EC 1.1.1.95). Catalysed by D-3-phosphoglycerate dehydrogenase / 2-oxoglutarate reductase: EHN06_14665.
2. 3-Phosphonooxypyruvate <=> O-Phospho-L-serine. O-Phospho-L-serine + 2-Oxoglutarate <=> 3-Phosphonooxypyruvate + L-Glutamate (R04173, EC 2.6.1.52). Catalysed by phosphoserine aminotransferase: serC (EHN06_08420), serC (EHN06_16390).
3. O-Phospho-L-serine => L-Serine. O-Phospho-L-serine + H2O <=> L-Serine + Orthophosphate (R00582, EC 3.1.3.3). Catalysed by phosphoserine phosphatase: serB (EHN06_14505); phosphoserine / homoserine phosphotransferase: thrH.

[Betaine biosynthesis, choline => betaine (module M00555, complete in this genome)]
1. Choline => Betaine aldehyde. Choline + Acceptor <=> Betaine aldehyde + Reduced acceptor (R01025, EC 1.1.99.1). Catalysed by choline dehydrogenase: betA (EHN06_19880).
2. Betaine aldehyde => Betaine. Betaine aldehyde + NAD+ + H2O <=> Betaine + NADH + 2 H+ (R02565, EC 1.2.1.8). Catalysed by betaine-aldehyde dehydrogenase: EHN06_19885. Alternatively: Betaine aldehyde + NADP+ + H2O <=> Betaine + NADPH + 2 H+ (R02566, EC 1.2.1.8). Catalysed by betaine-aldehyde dehydrogenase: EHN06_19885.

[Further reactions]
Dihydrolipoylprotein => Lipoylprotein. Dihydrolipoylprotein + NAD+ <=> Lipoylprotein + NADH + H+ (R03815, EC 1.8.1.4). Catalysed by dihydrolipoyl dehydrogenase: lpdA (EHN06_09400), EHN06_17965.
L-2,4-Diaminobutanoate => 1,3-Diaminopropane. L-2,4-Diaminobutanoate <=> 1,3-Diaminopropane + CO2 (R07650, EC 4.1.1.86). Catalysed by L-2,4-diaminobutyrate decarboxylase: EHN06_20315.
Ectoine => 5-Hydroxyectoine. Ectoine + 2-Oxoglutarate + Oxygen <=> 5-Hydroxyectoine + Succinate + CO2 (R08050, EC 1.14.11.55). Catalysed by ectoine hydroxylase: thpD (EHN06_00005).
Aminoacetone => Methylglyoxal. Aminoacetone + H2O + Oxygen <=> Methylglyoxal + Ammonia + Hydrogen peroxide (R02529, EC 1.4.3.4). Catalysed by monoamine oxidase: EHN06_10135, EHN06_10140.
L-Threonine => 2-Oxobutanoate. L-Threonine <=> 2-Oxobutanoate + Ammonia (R00996, EC 4.3.1.19). Catalysed by threonine dehydratase: ilvA, EHN06_19735.
L-Serine <=> D-Serine (R00589, EC 5.1.1.10). Catalysed by amino-acid racemase: EHN06_08890.
L-Serine => Phosphatidylserine. CDP-diacylglycerol + L-Serine <=> CMP + Phosphatidylserine (R01800, EC 2.7.8.8). Catalysed by CDP-diacylglycerol---serine O-phosphatidyltransferase: pssA (EHN06_04730).
L-Serine => L-Tryptophan. L-Serine + Indoleglycerol phosphate <=> L-Tryptophan + D-Glyceraldehyde 3-phosphate + H2O (R02722, EC 4.2.1.20). Catalysed by tryptophan synthase alpha chain: EHN06_11070; tryptophan synthase beta chain: trpB (EHN06_11075).
D-Glycerate <=> Hydroxypyruvate. D-Glycerate + NAD+ <=> Hydroxypyruvate + NADH + H+ (R01388, EC 1.1.1.29, 1.1.1.81). Catalysed by glycerate dehydrogenase: EHN06_16185; glyoxylate/hydroxypyruvate reductase: EHN06_01545.
D-Glycerate <=> Hydroxypyruvate. D-Glycerate + NADP+ <=> Hydroxypyruvate + NADPH + H+ (R01392, EC 1.1.1.79, 1.1.1.81). Catalysed by glyoxylate/hydroxypyruvate reductase: EHN06_01545.
D-Glycerate => 3-Phospho-D-glycerate. ATP + D-Glycerate <=> ADP + 3-Phospho-D-glycerate (R01514, EC 2.7.1.31). Catalysed by D-glycerate 3-kinase: EHN06_07315.
2-Phospho-D-glycerate <=> 3-Phospho-D-glycerate (R01518, EC 5.4.2.12). Catalysed by 2,3-bisphosphoglycerate-independent phosphoglycerate mutase: EHN06_16780.

[Other genes on the map]
gcvH (EHN06_04335): glycine cleavage system protein GcvH [K02437]

[Modules complete in this genome]
Serine biosynthesis, glycerate-3P => serine (M00020)
Ectoine biosynthesis, aspartate => ectoine (M00033)
Threonine biosynthesis, aspartate => homoserine => threonine (M00018)
Betaine biosynthesis, choline => betaine (M00555)
Betaine degradation, bacteria, betaine => pyruvate (M00975)
